Cardiolipin Biosynthesis CL(a-13:0/i-22:0/18:2(9Z,11Z)/a-25:0)[rac] (SMP0487356)

Organism: Homo sapiens
Category: Metabolite Pathway / Metabolic

Reactions among these elements
1. Dihydroxyacetone phosphate + NADH => Glycerol 3-phosphate + NAD; catalyst: Glycerol-3-phosphate dehydrogenase [NAD(+)], cytoplasmic (GPD1)
2. Anteisotridecanoyl-CoA + Glycerol 3-phosphate => Coenzyme A + LysoPA(a-13:0/0:0); catalyst: Glycerol-3-phosphate acyltransferase (GPAM)
3. LysoPA(a-13:0/0:0) + Isodocosanoyl-CoA => PA(a-13:0/i-22:0) + Coenzyme A; catalyst: 1-Acyl-sn-glycerol-3-phosphate acyltransferase epsilon (AGPAT5)
4. Cytidine triphosphate + PA(a-13:0/i-22:0) => Pyrophosphate + CDP-DG(a-13:0/i-22:0); catalyst: Phosphatidate cytidylyltransferase 2 (CDS2)
5. CDP-DG(a-13:0/i-22:0) + Glycerol 3-phosphate => PGP(a-13:0/i-22:0) + Cytidine monophosphate; catalyst: CDP-diacylglycerol--glycerol-3-phosphate 3-phosphatidyltransferase, mitochondrial (PGS1)

Proteins
Glycerol-3-phosphate dehydrogenase [NAD(+)], cytoplasmic (GPD1, P21695); 1-Acyl-sn-glycerol-3-phosphate acyltransferase epsilon (AGPAT5, Q9NUQ2); Phosphatidate cytidylyltransferase 2 (CDS2, O95674); CDP-diacylglycerol--glycerol-3-phosphate 3-phosphatidyltransferase, mitochondrial (PGS1, Q32NB8); Phosphatidylglycerophosphatase and protein-tyrosine phosphatase 1 (PTPMT1, Q8WUK0); Cardiolipin synthase (CRLS1, Q9UJA2); Glycerol-3-phosphate acyltransferase

Genes in the diagram
GPAM

Metabolites
Anteisotridecanoyl-CoA; CDP-DG(18:2(9Z,11Z)/a-25:0); CDP-DG(a-13:0/i-22:0); Coenzyme A; Cytidine monophosphate; Cytidine triphosphate; Dihydroxyacetone phosphate; Glycerol 3-phosphate; Hydrogen Ion; Isodocosanoyl-CoA; LysoPA(a-13:0/0:0); NAD; NADH; PA(a-13:0/i-22:0); PG(16:0/16:0); PGP(a-13:0/i-22:0); Phosphate; Pyrophosphate; Water

Description
Cardiolipin (CL) is an important component of the inner mitochondrial membrane where it constitutes about 20% of the total lipid composition. It is essential for the optimal function of numerous enzymes that are involved in mitochondrial energy metabolism (Wikipedia). Cardiolipin biosynthesis occurs mainly in the mitochondria, but there also exists an alternative synthesis route for CDP-diacylglycerol that takes place in the endoplasmic reticulum. This second route may supplement this pathway. All membrane-localized enzymes are coloured dark green in the image. First, dihydroxyacetone phosphate (or glycerone phosphate) from glycolysis is used by the cytosolic enzyme glycerol-3-phosphate dehydrogenase [NAD(+)] to synthesize sn-glycerol 3-phosphate. Second, the mitochondrial outer membrane enzyme glycerol-3-phosphate acyltransferase esterifies an acyl-group to the sn-1 position of sn-glycerol 3-phosphate to form 1-acyl-sn-glycerol 3-phosphate (lysophosphatidic acid or LPA). Third, the enzyme 1-acyl-sn-glycerol-3-phosphate acyltransferase converts LPA into phosphatidic acid (PA or 1,2-diacyl-sn-glycerol 3-phosphate) by esterifying an acyl-group to the sn-2 position of the glycerol backbone. PA is then transferred to the inner mitochondrial membrane to continue cardiolipin synthesis. Fourth, magnesium-dependent phosphatidate cytidylyltransferase catalyzes the conversion of PA into CDP-diacylglycerol. Fifth, CDP-diacylglycerol--glycerol-3-phosphate 3-phosphatidyltransferase synthesizes phosphatidylglycerophosphate (PGP). Sixth, phosphatidylglycerophosphatase and protein-tyrosine phosphatase dephosphorylates PGP to form phosphatidylglycerol (PG). Last, cardiolipin synthase catalyzes the synthesis of cardiolipin by transferring a phosphatidyl group from a second CDP-diacylglycerol to PG. It requires a divalent metal cation cofactor.

References
PMID 16678169, PMID 21173190, PMID 22409430, PMID 18238778, PMID 24549054, PMID 7772607, PMID 14702039, PMID 17974005